A KEGG organism pathway
Organism: Sulfitobacter sp. D7 (Prokaryotes > Bacteria > Alphaproteobacteria > Sulfitobacter)
Genes are placed on KEGG's reference pathway by orthology. The organism may not use every step.

[Genes]
B5M07_12555: 5-formyltetrahydrofolate cyclo-ligase [K01934; EC 6.3.3.2]
B5M07_12290: dihydrofolate reductase [K00287; EC 1.5.1.3]
glyA (B5M07_13530): serine hydroxymethyltransferase [K00600; EC 2.1.2.1]
B5M07_12295: thymidylate synthase [K00560; EC 2.1.1.45]
B5M07_08905: methionine synthase I [K00548; EC 2.1.1.13]
B5M07_09465: methyltetrahydrofolate--corrinoid methyltransferase [K00548; EC 2.1.1.13]

This pathway is Folate transport and metabolism - Sulfitobacter sp. D7.
KEGG pathway suld04981
Class: Organismal Systems > Digestive system
